Biosynthesis of nucleotide sugars - Candidatus Filomicrobium marinum Y
KEGG pathway fiy01250
Organism: Candidatus Filomicrobium marinum Y (Prokaryotes > Bacteria > Alphaproteobacteria > Filomicrobium)
The steps and any description are KEGG's general ones. This genome's genes are matched to them by orthology.
Class: Pathway map

## UDP-MurNAc biosynthesis, Fru-6P => UDP-MurNAc (module M00995, complete in this genome)
1) D-Fructose 6-phosphate => D-Glucosamine 6-phosphate. L-Glutamine + D-Fructose 6-phosphate <=> L-Glutamate + D-Glucosamine 6-phosphate (R00768, EC 2.6.1.16). Catalysed by glutamine---fructose-6-phosphate transaminase (isomerizing): glmS (BN1229_v1_3253).
2) D-Glucosamine 6-phosphate => alpha-D-Glucosamine 1-phosphate. alpha-D-Glucosamine 1-phosphate <=> D-Glucosamine 6-phosphate (R02060, EC 5.4.2.10). Catalysed by phosphoglucosamine mutase: glmM (BN1229_v1_0251).
3) alpha-D-Glucosamine 1-phosphate => N-Acetyl-alpha-D-glucosamine 1-phosphate. Acetyl-CoA + alpha-D-Glucosamine 1-phosphate <=> CoA + N-Acetyl-alpha-D-glucosamine 1-phosphate (R05332, EC 2.3.1.157). Catalysed by bifunctional UDP-N-acetylglucosamine pyrophosphorylase / glucosamine-1-phosphate N-acetyltransferase: glmU (BN1229_v1_3254).
4) N-Acetyl-alpha-D-glucosamine 1-phosphate => UDP-N-acetyl-alpha-D-glucosamine. UTP + N-Acetyl-alpha-D-glucosamine 1-phosphate <=> Diphosphate + UDP-N-acetyl-alpha-D-glucosamine (R00416, EC 2.7.7.23). Catalysed by bifunctional UDP-N-acetylglucosamine pyrophosphorylase / glucosamine-1-phosphate N-acetyltransferase: glmU.
5) UDP-N-acetyl-alpha-D-glucosamine => UDP-N-acetyl-3-(1-carboxyvinyl)-D-glucosamine. Phosphoenolpyruvate + UDP-N-acetyl-alpha-D-glucosamine <=> UDP-N-acetyl-3-(1-carboxyvinyl)-D-glucosamine + Orthophosphate (R00660, EC 2.5.1.7). Catalysed by UDP-N-acetylglucosamine 1-carboxyvinyltransferase: murA (BN1229_v1_1979).
6) UDP-N-acetyl-3-(1-carboxyvinyl)-D-glucosamine => UDP-N-acetylmuramate. UDP-N-acetylmuramate + NAD+ <=> UDP-N-acetyl-3-(1-carboxyvinyl)-D-glucosamine + NADH + H+ (R03191, EC 1.3.1.98). Catalysed by UDP-N-acetylmuramate dehydrogenase: murB (BN1229_v1_3975). Alternatively: UDP-N-acetylmuramate + NADP+ <=> UDP-N-acetyl-3-(1-carboxyvinyl)-D-glucosamine + NADPH + H+ (R03192, EC 1.3.1.98). Catalysed by UDP-N-acetylmuramate dehydrogenase: murB.

## UDP-Glc biosynthesis, Glc => UDP-Glc (module M00549, complete in this genome)
1) alpha-D-Glucose => alpha-D-Glucose 6-phosphate. ATP + alpha-D-Glucose <=> ADP + alpha-D-Glucose 6-phosphate (R01786, EC 2.7.1.2). Catalysed by glucokinase: BN1229_v1_0391.
2) alpha-D-Glucose 6-phosphate => D-Glucose 1-phosphate. D-Glucose 1-phosphate <=> alpha-D-Glucose 6-phosphate (R00959, EC 5.4.2.2). Catalysed by phosphomannomutase / phosphoglucomutase: BN1229_v1_3339.
3) D-Glucose 1-phosphate => UDP-glucose. UTP + D-Glucose 1-phosphate <=> Diphosphate + UDP-glucose (R00289, EC 2.7.7.9). Catalysed by UTP--glucose-1-phosphate uridylyltransferase: exoN (BN1229_v1_2310).

## GDP-Man biosynthesis, Fru-6P => GDP-Man (module M01000, complete in this genome)
1) D-Fructose 6-phosphate <=> D-Mannose 6-phosphate. D-Mannose 6-phosphate <=> D-Fructose 6-phosphate (R00772, EC 5.3.1.8). Catalysed by mannose-1-phosphate guanylyltransferase / mannose-6-phosphate isomerase: xanB (BN1229_v1_1033).
2) D-Mannose 6-phosphate <=> D-Mannose 1-phosphate (R01818, EC 5.4.2.8). Catalysed by phosphomannomutase / phosphoglucomutase: BN1229_v1_3339.
3) D-Mannose 1-phosphate => GDP-mannose. GTP + D-Mannose 1-phosphate <=> Diphosphate + GDP-mannose (R00885, EC 2.7.7.13). Catalysed by mannose-1-phosphate guanylyltransferase / mannose-6-phosphate isomerase: xanB.

## GDP-L-Fuc biosynthesis, GDP-Man => GDP-L-Fuc (module M01016, complete in this genome)
1) GDP-mannose => GDP-4-dehydro-6-deoxy-D-mannose. GDP-mannose <=> GDP-4-dehydro-6-deoxy-D-mannose + H2O (R00888, EC 4.2.1.47). Catalysed by GDPmannose 4,6-dehydratase: BN1229_v1_3651, gmd (BN1229_v1_3656).
2) GDP-4-dehydro-6-deoxy-D-mannose => GDP-L-fucose. GDP-L-fucose + NADP+ <=> GDP-4-dehydro-6-deoxy-D-mannose + NADPH + H+ (R05692, EC 1.1.1.271). Catalysed by GDP-L-fucose synthase: fcl (BN1229_v1_3658).

## UDP-GlcA/GalA biosynthesis, UDP-Glc => UDP-GlcA => UDP-GalA (module M00999, complete in this genome)
1) UDP-glucose => UDP-glucuronate. UDP-glucose + H2O + 2 NAD+ <=> UDP-glucuronate + 2 NADH + 2 H+ (R00286, EC 1.1.1.22). Catalysed by UDPglucose 6-dehydrogenase: rkpK (BN1229_v1_3576).
2) UDP-glucuronate <=> UDP-D-galacturonate (R01385, EC 5.1.3.6). Catalysed by UDP-glucuronate 4-epimerase: capI (BN1229_v1_2249).

## CMP-KDO biosynthesis, ribulose-5P => CMP-KDO (module M00063, partly present)
1) D-Ribulose 5-phosphate => D-Arabinose 5-phosphate. D-Arabinose 5-phosphate <=> D-Ribulose 5-phosphate (R01530, EC 5.3.1.13). Catalysed by arabinose-5-phosphate isomerase: BN1229_v1_2308.
2) D-Arabinose 5-phosphate => 3-Deoxy-D-manno-octulosonate 8-phosphate. 3-Deoxy-D-manno-octulosonate 8-phosphate + Orthophosphate <=> Phosphoenolpyruvate + D-Arabinose 5-phosphate + H2O (R03254, EC 2.5.1.55). Catalysed by 2-dehydro-3-deoxyphosphooctonate aldolase (KDO 8-P synthase): kdsA (BN1229_v1_2969).
3) 3-Deoxy-D-manno-octulosonate 8-phosphate => 3-Deoxy-D-manno-octulosonate. Reaction R03350. No gene is listed for this step.
4) 3-Deoxy-D-manno-octulosonate => CMP-3-deoxy-D-manno-octulosonate. CTP + 3-Deoxy-D-manno-octulosonate <=> Diphosphate + CMP-3-deoxy-D-manno-octulosonate (R03351, EC 2.7.7.38). Catalysed by 3-deoxy-manno-octulosonate cytidylyltransferase (CMP-KDO synthetase): kdsB (BN1229_v1_1938).

## UDP-MurNAc biosynthesis, anhMurNAc => UDP-MurNAc (module M00996, partly present)
1) 1,6-Anhydro-N-acetyl-beta-muramate => N-Acetylmuramic acid 6-phosphate. ATP + 1,6-Anhydro-N-acetyl-beta-muramate + H2O <=> ADP + N-Acetylmuramic acid 6-phosphate (R12755, EC 2.7.1.170). Catalysed by anhydro-N-acetylmuramic acid kinase: anmK (BN1229_v1_0303).
2) N-Acetylmuramic acid 6-phosphate => N-Acetylmuramate. Reaction R11785. No gene is listed for this step.
3) N-Acetylmuramate => N-Acetylmuramic acid alpha-1-phosphate. N-Acetylmuramate + ATP <=> N-Acetylmuramic acid alpha-1-phosphate + ADP (R11024, EC 2.7.1.221). Catalysed by N-acetylmuramate 1-kinase: BN1229_v1_1750.
4) N-Acetylmuramic acid alpha-1-phosphate => UDP-N-acetylmuramate. N-Acetylmuramic acid alpha-1-phosphate + UTP <=> UDP-N-acetylmuramate + Diphosphate (R11025, EC 2.7.7.99). Catalysed by N-acetyl-alpha-D-muramate 1-phosphate uridylyltransferase: BN1229_v1_1749.

## Further reactions
- UDP-N-acetyl-alpha-D-glucosamine => UDP-2-acetamido-4-dehydro-2,6-dideoxyglucose. UDP-N-acetyl-alpha-D-glucosamine <=> UDP-2-acetamido-4-dehydro-2,6-dideoxyglucose + H2O (R10266, EC 4.2.1.135). Catalysed by UDP-N-acetylglucosamine 4,6-dehydratase: BN1229_v1_1961.
- CDP-3,6-dideoxy-D-glucose <=> CDP-3,6-dideoxy-D-mannose (R04266, EC 5.1.3.10). Catalysed by CDP-paratose 2-epimerase: rfbE (BN1229_v1_1398).
- UDP-glucuronate => UDP-D-xylose. UDP-glucuronate <=> UDP-D-xylose + CO2 (R01384, EC 4.1.1.35). Catalysed by UDP-glucuronate decarboxylase: BN1229_v1_1399.
- UDP-glucose <=> UDP-alpha-D-galactose (R00291, EC 5.1.3.2). Catalysed by UDP-glucose 4-epimerase: BN1229_v1_1397, exoB (BN1229_v1_2312).
- alpha-D-Glucose 6-phosphate <=> D-Fructose 6-phosphate (R13199, EC 5.3.1.9). Catalysed by glucose-6-phosphate isomerase: BN1229_v1_0149.
- N-Acetyl-D-glucosamine => N-Acetyl-alpha-D-glucosamine 1-phosphate. N-Acetyl-D-glucosamine + ATP <=> N-Acetyl-alpha-D-glucosamine 1-phosphate + ADP (R08968, EC 2.7.1.162, 2.7.1.-). Catalysed by N-acetylmuramate 1-kinase: BN1229_v1_1750.
- D-Fructose => D-Fructose 6-phosphate. ATP + D-Fructose <=> ADP + D-Fructose 6-phosphate (R00760, EC 2.7.1.4). Catalysed by fructokinase: mak (BN1229_v1_0343).

## Modules complete in this genome
- UDP-Glc biosynthesis, Glc => UDP-Glc (M00549)
- UDP-GlcNAc biosynthesis, prokaryotes, Fru-6P => UDP-GlcNAc (M00909)
- UDP-MurNAc biosynthesis, Fru-6P => UDP-MurNAc (M00995)
- GDP-L-Fuc biosynthesis, GDP-Man => GDP-L-Fuc (M01016)
- UDP-GlcA/GalA biosynthesis, UDP-Glc => UDP-GlcA => UDP-GalA (M00999)
- GDP-Man biosynthesis, Fru-6P => GDP-Man (M01000)
